Pentose and glucuronate interconversions in Saccharomyces cerevisiae S288C
Subsystem of The Consensus Genome-Scale Metabolic Model of Yeast (hongzhonglu/digital_cell_course), a genome-scale metabolic model of Saccharomyces cerevisiae S288C. It holds 7 reactions and 3 genes.

- H+ + L-arabinose + NADPH => L-arabinitol + NADP(+) in the cytoplasm. arabinose reductase (EC 1.1.1.-, 1.1.1.21), encoded by GRE3.
- L-arabinitol + NAD => H+ + NADH + L-xylulose in the cytoplasm. L-arabinitol:NAD+ 4-oxidoreductase (L-xylulose-forming) (EC 1.1.1.12), no gene assigned. added after the Biolog update (PR #149); rhea:16381;D-arabinose_C Source | MetaNetX ID curated (PR #220)
- H+ + NADPH + L-xylulose <=> NADP(+) + xylitol in the cytoplasm. Xylitol:NADP+ 4-oxidoreductase (L-xylulose-forming) (EC 1.1.1.10), no gene assigned. added after the Biolog update (PR #149); rhea:17025;D-arabinose_C Source
- D-xylose + H+ + NADPH => NADP(+) + xylitol in the cytoplasm. xylose reductase (EC 1.1.1.-, 1.1.1.21), encoded by GRE3.
- NAD + L-iditol <=> H+ + L-sorbose + NADH in the cytoplasm. D-Iditol:NAD+ 2-oxidoreductase (EC 1.1.1.14), encoded by SOR2. added after new annotation (PR #142)
- NAD + D-arabinitol => D-xylulose + H+ + NADH in the cytoplasm. D-arabinitol:NAT 4-oxidoreductase (EC 1.1.1.11), no gene assigned. added after the Biolog update (PR #149); rhea:17921;D-arabinose_C Source
- ATP + D-xylulose => ADP + D-xylulose 5-phosphate + H+ in the cytoplasm. xylulokinase (EC 2.7.1.17), encoded by XKS1.